RA7 (SystemsBioinformatics/pub-data): L-leucine biosynthesis
Organism: Pseudomonas putida KT2440
3 reactions and 4 genes.

1. (2R,3S)-3-isopropylmalate hydro-lyase (2-isopropylmaleate-forming) (RXN-8991)
   (2R,3S)-3-isopropylmalate ⇌ 2-isopropylmaleate + H2O  (system)
   Genes: PP_1985 or PP_1986

2. (2S)-2-isopropylmalate hydro-lyase (2-isopropylmaleate-forming);3-isopropylmalate dehydratase (3-ISOPROPYLMALISOM-RXN)
   2-isopropylmaleate + H2O ⇌ (2S)-2-isopropylmalate  (system)
   Genes: PP_1985 or PP_1986

3. leucine transaminase;L-leucine:2-oxoglutarate aminotransferas;L-leucine:2-oxoglutarate aminotransferase;leucine aminotransferase (BRANCHED-CHAINAMINOTRANSFERLEU-RXN), EC 2.6.1.6, 2.6.1.42
   2-oxoglutarate + L-leucine ⇌ 4-methyl-2-oxopentanoate + L-glutamate  (system)
   Genes: PP_1972 or PP_3590